One subsystem of Lactobacillus salivarius strain AH43348 (Tjmoutinho/Lactobacillus), a genome-scale metabolic model of Ligilactobacillus salivarius: 10 reactions and 14 genes.
The model file names no subsystems; reactions are grouped by the subsystem or pathway that their identifiers have in BiGG, VMH, KEGG or MetaCyc, so a group may be only a fragment of its pathway.

reaction | equation | compartment | EC | gene rule | PMID
Xylitol:NAD+ 2-oxidoreductase (D-xylulose-forming) | NAD + Xylitol <-> NADH + H+ + D-Lyxulose | cytosol | 1.1.1.9 | 1624__SBML_DOTDSBML_DOT__peg_._2022 | -
D-xylose aldose-ketose-isomerase | Xylose <-> D-Lyxulose | cytosol | 5.3.1.5 | 1624__SBML_DOTDSBML_DOT__peg_._118 | -
UTP:alpha-D-glucose-1-phosphate uridylyltransferase | UTP + Glucose-1-phosphate <-> PPi + UDP-glucose | cytosol | 2.7.7.9 | 1624__SBML_DOTDSBML_DOT__peg_._949 | -
UDP-glucose:NAD+ 6-oxidoreductase | H2O + 2 NAD + UDP-glucose <-> 2 NADH + 3 H+ + UDPglucuronate | cytosol | 1.1.1.22 | 1624__SBML_DOTDSBML_DOT__peg_._656 | -
2-Dehydro-3-deoxy-D-gluconate:NAD+ 5-oxidoreductase | NAD + 2-keto-3-deoxygluconate <-> NADH + H+ + 2,5-Diketo-3-deoxy-D-gluconate | cytosol | 1.1.1.125, 1.1.1.127 | 1624__SBML_DOTDSBML_DOT__peg_._1830 or 1624__SBML_DOTDSBML_DOT__peg_._1830 | -
ATP:L-xylulose 1-phosphotransferase | ATP + L-Lyxulose <-> ADP + H+ + L-Xylulose 1-phosphate | cytosol | 2.7.1.5 | 1624__SBML_DOTDSBML_DOT__peg_._1665 | -
L-xylulose 1-phosphate glycolaldehyde-lyase (glycerone-phosphate-forming) | L-Xylulose 1-phosphate <-> Glycerone-phosphate + Glycolaldehyde | cytosol | 4.1.2.19 | 1624__SBML_DOTDSBML_DOT__peg_._1336 or 1624__SBML_DOTDSBML_DOT__peg_._2024 | -
L-ribulose-5-phosphate 3-epimerase | L-ribulose-5-phosphate <-> L-Xylulose 5-phosphate | cytosol | 5.-.-.-, 5.1.3.1, 5.1.3.22 | 1624__SBML_DOTDSBML_DOT__peg_._1330 or 1624__SBML_DOTDSBML_DOT__peg_._962 | -
L-Arabitol:NADP+ 1-oxidoreductase | NADP + L-Lyxitol <-> NADPH + H+ + L-Arabinose | cytosol | 1.1.1.21 | 1624__SBML_DOTDSBML_DOT__peg_._1546 or 1624__SBML_DOTDSBML_DOT__peg_._1659 or 1624__SBML_DOTDSBML_DOT__peg_._367 | -
L-Arabinose aldose-ketose-isomerase | L-Arabinose <-> L-Ribulose | cytosol | 5.3.1.4 | 1624__SBML_DOTDSBML_DOT__peg_._1471 | -

Genes: 1624__SBML_DOTDSBML_DOT__peg_._2022, 1624__SBML_DOTDSBML_DOT__peg_._656, 1624__SBML_DOTDSBML_DOT__peg_._1471, 1624__SBML_DOTDSBML_DOT__peg_._118, 1624__SBML_DOTDSBML_DOT__peg_._949, 1624__SBML_DOTDSBML_DOT__peg_._1830, 1624__SBML_DOTDSBML_DOT__peg_._1665, 1624__SBML_DOTDSBML_DOT__peg_._1330, 1624__SBML_DOTDSBML_DOT__peg_._962, 1624__SBML_DOTDSBML_DOT__peg_._1546, 1624__SBML_DOTDSBML_DOT__peg_._1659, 1624__SBML_DOTDSBML_DOT__peg_._367, 1624__SBML_DOTDSBML_DOT__peg_._1336, 1624__SBML_DOTDSBML_DOT__peg_._2024

Subsystem: Pentose and glucuronate interconversions